One subsystem of Borkfalkia_sp904373255_corn_gapFilled_adapted (ParkinsonLab/Chicken_microbiome), a genome-scale metabolic model of an organism or community that the file does not name: 13 reactions and 6 genes.

1. CTP: 2-C-Methyl-D-erythritol 4-phosphate cytidylyltransferase, EC 2.7.7.60
   CTP + 2-C-methyl-D-erythritol4-phosphate <=> PPi + 4--cytidine5-diphospho-2-C-methyl-D-erythritol  (cytosol)
   Genes: k141_152_1825_2934

2. ATP:4-(Cytidine 5'-diphospho)-2-C-methyl-D-erythritol 2-phosphotransferase, EC 2.7.1.148
   ATP + 4--cytidine5-diphospho-2-C-methyl-D-erythritol => H+ + ADP + 2-phospho-4--cytidine5-diphospho-2-C-methyl-D-erythritol  (cytosol)

3. 2-Phospho-4-(cytidine 5'-diphospho)-2-C-methyl-D-erythritol CMP-lyase (cyclizing), EC 4.6.1.12
   2-phospho-4--cytidine5-diphospho-2-C-methyl-D-erythritol => CMP + 2-C-methyl-D-erythritol2-4-cyclodiphosphate  (cytosol)
   Genes: k141_152_1825_2922

4. 2C-methyl-D-erythritol 2,4 cyclodiphosphate dehydratase, EC 1.17.7.3
   H+ + NADH + 2-C-methyl-D-erythritol2-4-cyclodiphosphate => H2O + NAD + 1-Hydroxy-2-methyl-2-butenyl 4-diphosphate  (cytosol)
   Genes: k141_327_15137_14154

5. isopentenyl-diphosphate:NAD(P)+ oxidoreductase, EC 1.17.7.4, 1.17.1.2
   H+ + NADPH + 1-Hydroxy-2-methyl-2-butenyl 4-diphosphate => H2O + NADP + Isopentenyldiphosphate  (cytosol)
   Genes: k141_193_4496_2589

6. Isopentenyl-diphosphate delta3-delta2-isomerase, EC 5.3.3.2
   Isopentenyldiphosphate <=> DMAPP  (cytosol)

7. 1-hydroxy-2-methyl-2-(E)-butenyl 4-diphosphate reductase (dmpp), EC 1.17.7.4, 1.17.1.2
   H2O + NAD + DMAPP => H+ + NADH + 1-Hydroxy-2-methyl-2-butenyl 4-diphosphate  (cytosol)
   Genes: k141_193_4496_2589

8. dimethyallyl diphosphate:NADP+ oxidoreductase, EC 1.17.7.4, 1.17.1.2
   H+ + NADPH + 1-Hydroxy-2-methyl-2-butenyl 4-diphosphate => H2O + NADP + DMAPP  (cytosol)
   Genes: k141_193_4496_2589

9. isopentenyl-diphosphate:NAD+ oxidoreductase, EC 1.17.7.4, 1.17.1.2
   H+ + NADH + 1-Hydroxy-2-methyl-2-butenyl 4-diphosphate => H2O + NAD + Isopentenyldiphosphate  (cytosol)
   Genes: k141_193_4496_2589

10. (E)-4-hydroxy-3-methylbut-2-enyl-diphosphate synthase, EC 1.17.7.3
   2 H+ + 2-C-methyl-D-erythritol2-4-cyclodiphosphate + 2 Reducedferredoxin => H2O + 1-Hydroxy-2-methyl-2-butenyl 4-diphosphate + 2 Oxidizedferredoxin  (cytosol)
   Genes: k141_327_15137_14154

11. 1-Deoxy-D-xylulose-5-phosphate pyruvate-lyase (carboxylating), EC 2.2.1.7, 4.1.3.37
   Pyruvate + H+ + Glyceraldehyde3-phosphate => CO2 + 1-deoxy-D-xylulose5-phosphate  (cytosol)
   Genes: k141_345_347_1936

12. 1-Deoxy-D-xylulose-5-phosphate isomeroreductase, EC 1.1.1.267
   NADP + 2-C-methyl-D-erythritol4-phosphate <=> H+ + NADPH + 1-deoxy-D-xylulose5-phosphate  (cytosol)
   Genes: k141_286_5003_3942

13. Isopentenyl phosphate isomerase, EC 5.3.3.2
   Isopentenyl phosphate <=> DMAP  (cytosol)

Genes: k141_152_1825_2934, k141_345_347_1936, k141_152_1825_2922, k141_286_5003_3942, k141_193_4496_2589, k141_327_15137_14154

Subsystem: methylerythritol phosphate pathway I